One subsystem of GCA_023347275.1 (dienerlab/2026_strain_course), a genome-scale metabolic model of an organism or community that the file does not name: 33 reactions and 4 genes.

1. Succinyl-CoA:acetyl-CoA C-acyltransferase, EC 2.3.1.16, 2.3.1.9
   CoA + 3-Oxoadipyl-CoA -> Acetyl-CoA + Succinyl-CoA  (cytosol)
   Genes: CP094468_1_797

2. Acetyl-CoA:acetyl-CoA C-acetyltransferase, EC 2.3.1.16, 2.3.1.9
   2 Acetyl-CoA <-> CoA + Acetoacetyl-CoA  (cytosol)
   Genes: CP094468_1_797

3. (R)-3-Hydroxybutanoyl-CoA:NADP+ oxidoreductase, EC 1.1.1.36
   H+ + NADPH + Acetoacetyl-CoA -> NADP + (R)-3-Hydroxybutanoyl-CoA  (cytosol)
   Genes: CP094468_1_1836

4. (3R)-3-Hydroxybutanoyl-CoA hydro-lyase, EC 4.2.1.150
   (R)-3-Hydroxybutanoyl-CoA <-> H2O + Crotonyl-CoA  (cytosol)
   Genes: CP094468_1_798

5. (S)-3-Hydroxybutanoyl-CoA hydro-lyase, EC 4.2.1.150
   (S)-3-Hydroxybutyryl-CoA <-> H2O + Crotonyl-CoA  (cytosol)
   Genes: CP094468_1_798

6. rxn03874, EC 4.2.1.150
   H2O + H+ + Crotonyl-CoA <-> 3-Hydroxybutanoyl-CoA  (cytosol)
   Genes: CP094468_1_798

7. 3-Hydroxybutyryl-CoA-hydratase, EC 4.2.1.55
   H2O + H+ + Crotonyl-CoA <-> 3-Hydroxybutyryl-CoA  (cytosol)
   Genes: CP094468_1_798

8. (S)-3-Hydroxybutanoyl-CoA:NADP+ oxidoreductase, EC 1.1.1.157
   2 H+ + NADPH + Acetoacetyl-CoA -> NADP + 3-Hydroxybutanoyl-CoA  (cytosol)
   Genes: CP094468_1_1836 or CP094468_1_799

9. 3_Hydroxybutyryl_CoA_reductase, EC 1.1.1.36
   NAD + M_3_Hydroxybutyryl_CoA <-> 2 H+ + NADH + Acetoacetyl-CoA  (cytosol)
   Genes: CP094468_1_1836

10. acetyl-CoA:propanoyl-CoA 2-C-acetyltransferase, EC 2.3.1.16, 2.3.1.9
   Acetyl-CoA + Propionyl-CoA <-> CoA + 2-Methylacetoacetyl-CoA  (cytosol)
   Genes: CP094468_1_797

11. butanoyl-CoA:acetyl-CoA C-butanoyltransferase, EC 2.3.1.16, 2.3.1.9
   Acetyl-CoA + Butyryl-CoA <-> CoA + 3-Oxohexanoyl-CoA  (cytosol)
   Genes: CP094468_1_797

12. (3R)-3-Hydroxyacyl-CoA:NADP+ oxidoreductase, EC 1.1.1.36
   H+ + NADPH + 3-Oxohexanoyl-CoA <-> NADP + (R)-Hydroxyhexanoyl-CoA  (cytosol)
   Genes: CP094468_1_1836

13. Octanoyl-CoA:acetyl-CoA C-acyltransferase, EC 2.3.1.16, 2.3.1.9
   Acetyl-CoA + Octanoyl-CoA <-> CoA + 3-Oxodecanoyl-CoA  (cytosol)
   Genes: CP094468_1_797

14. (3R)-3-Hydroxyacyl-CoA:NADP+ oxidoreductase, EC 1.1.1.36
   H+ + NADPH + 3-Oxodecanoyl-CoA <-> NADP + (R)-Hydroxydecanoyl-CoA  (cytosol)
   Genes: CP094468_1_1836

15. myristoyl-CoA:acetylCoA C-myristoyltransferase, EC 2.3.1.16, 2.3.1.9
   Acetyl-CoA + Myristoyl-CoA <-> CoA + 3-Oxopalmitoyl-CoA  (cytosol)
   Genes: CP094468_1_797

16. Decanoyl-CoA:acetyl-CoA C-acyltransferase, EC 2.3.1.16, 2.3.1.9
   Acetyl-CoA + Decanoyl-CoA <-> CoA + 3-Oxododecanoyl-CoA  (cytosol)
   Genes: CP094468_1_797

17. (R)-Hydroxyacyl-CoA:NADP oxidoreductase, EC 1.1.1.36
   H+ + NADPH + 3-Oxododecanoyl-CoA <-> NADP + (R)-3-Hydroxydodecanoyl-CoA  (cytosol)
   Genes: CP094468_1_1836

18. Hexanoyl-CoA:acetyl-CoA C-acyltransferase, EC 2.3.1.16, 2.3.1.9
   Acetyl-CoA + Hexanoyl-CoA <-> CoA + 3-Oxooctanoyl-CoA  (cytosol)
   Genes: CP094468_1_797

19. (3R)-3-Hydroxyacyl-CoA:NADP+ oxidoreductase, EC 1.1.1.36
   H+ + NADPH + 3-Oxooctanoyl-CoA <-> NADP + (R)-Hydroxyoctanoyl-CoA  (cytosol)
   Genes: CP094468_1_1836

20. rxn03796, EC 2.3.1.16, 2.3.1.9
   CoA + Benzoyl acetyl-CoA <-> H+ + Acetyl-CoA + Benzoyl-CoA  (cytosol)
   Genes: CP094468_1_797

21. Acyl-CoA:acetyl-CoA C-acyltransferase, EC 2.3.1.16, 2.3.1.9
   Acetyl-CoA + Acyl-CoA <-> CoA + 3-Oxoacyl-CoA  (cytosol)
   Genes: CP094468_1_797

22. (3R)-3-Hydroxyacyl-CoA:NADP+ oxidoreductase, EC 1.1.1.36
   NADP + (R)-3-Hydroxyacyl-CoA <-> H+ + NADPH + 3-Oxoacyl-CoA  (cytosol)
   Genes: CP094468_1_1836

23. Lauroyl-CoA:acetyl-CoA C-acyltransferase, EC 2.3.1.16, 2.3.1.9
   Acetyl-CoA + Lauroyl-CoA <-> CoA + 3-Oxotetradecanoyl-CoA  (cytosol)
   Genes: CP094468_1_797

24. (3R)-3-Hydroxyacyl-CoA:NADP+ oxidoreductase, EC 1.1.1.36
   H+ + NADPH + 3-Oxotetradecanoyl-CoA <-> NADP + (R)-3-hydroxytetradecanoyl-coa  (cytosol)
   Genes: CP094468_1_1836

25. rxn07681, EC 2.3.1.16, 2.3.1.9
   Acetyl-CoA + OPC6-CoA <-> CoA + 3-Oxo-OPC8-CoA  (cytosol)
   Genes: CP094468_1_797

26. rxn07685, EC 2.3.1.16, 2.3.1.9
   Acetyl-CoA + OPC4-CoA <-> CoA + 3-Oxo-OPC6-CoA  (cytosol)
   Genes: CP094468_1_797

27. rxn07689, EC 2.3.1.16, 2.3.1.9
   Acetyl-CoA + (+)-7-Isojasmonic acid CoA <-> CoA + 3-Oxo-OPC4-CoA  (cytosol)
   Genes: CP094468_1_797

28. rxn07727, EC 2.3.1.16, 2.3.1.9
   Acetyl-CoA + (4Z,7Z,10Z,13Z,16Z,19Z)-Docosahexaenoyl-CoA <-> CoA + (6Z,9Z,12Z,15Z,18Z,21Z)-3-Oxotetracosahexa-6,9,12,15,18,21-enoyl-CoA  (cytosol)
   Genes: CP094468_1_797

29. rxn07743, EC 2.3.1.16, 2.3.1.9
   Acetyl-CoA + (4Z,7Z,10Z,13Z,16Z)-Docosapentaenoyl-CoA <-> CoA + (6Z,9Z,12Z,15Z,18Z)-3-Oxotetracosapenta-6,9,12,15,18-enoyl-CoA  (cytosol)
   Genes: CP094468_1_797

30. 7-methyl-3-oxo-6-octenoyl-CoA:acetyl-CoA C-acyltransferase, EC 2.3.1.16, 2.3.1.9
   CoA + 7-Methyl-3-oxo-6-octenoyl-CoA <-> Acetyl-CoA + 5-Methylhex-4-enoyl-CoA  (cytosol)
   Genes: CP094468_1_797

31. 3-methylcrotonyl-CoA:acetyl-CoA C-acyltransferase, EC 2.3.1.16, 2.3.1.9
   CoA + 5-Methyl-3-oxo-4-hexenoyl-CoA <-> H+ + Acetyl-CoA + Dimethylacryloyl-CoA  (cytosol)
   Genes: CP094468_1_797

32. acetyl-CoA C-acyltransferase, putative / 3-ketoacyl-CoA thiolase, putative, EC 2.3.1.16, 2.3.1.9
   CoA + 3alpha,7alpha-Dihydroxy-5beta-24-oxocholestanoyl-CoA -> Propionyl-CoA + Chenodeoxyglycocholoyl-CoA  (cytosol)
   Genes: CP094468_1_797

33. 3-ketoacyl-CoA thiolase, EC 2.3.1.16, 2.3.1.9
   CoA + 3-Oxostearoyl-CoA -> H+ + Acetyl-CoA + Palmitoyl-CoA  (cytosol)
   Genes: CP094468_1_797

Genes: CP094468_1_797, CP094468_1_1836, CP094468_1_798, CP094468_1_799

Subsystem: PWY-8425